Pentose phosphate pathway in Yarrowia lipolytica CLIB122
Subsystem of blankName (bioengtaltech/eciYali5-GEM), a genome-scale metabolic model of Yarrowia lipolytica CLIB122. It holds 18 reactions and 11 genes.

1. deoxyribokinase
   ATP + 2-deoxy-D-ribose + 0.192516 prot_Q6CEK6 => H+_p+1 + ADP + 2-deoxy-D-ribose 5-phosphate  (cytoplasm)
   Genes: YALI0B14927g

2. glucose 6-phosphate dehydrogenase
   D-glucose 6-phosphate + NADP(+) + 0.190435 prot_Q6C4Y7 => H+_p+1 + 6-O-phosphono-D-glucono-1,5-lactone + NADPH  (cytoplasm)
   Genes: YALI0E22649g

3. 6-phosphogluconolactonase
   6-O-phosphono-D-glucono-1,5-lactone + H2O + 0.527386 prot_Q6CBG4 => H+_p+1 + 6-phospho-D-gluconate  (cytoplasm)
   Genes: YALI0C19085g

4. phosphogluconate dehydrogenase
   6-phospho-D-gluconate + NADP(+) + 0.203908 prot_Q6CEH4 => NADPH + CO2 + D-ribulose 5-phosphate  (cytoplasm)
   Genes: YALI0B15598g

5. ribose-5-phosphate isomerase
   D-ribulose 5-phosphate + 0.000182379 prot_Q6CFH4 => ribose-5-phosphate  (cytoplasm)
   Genes: YALI0B06941g

6. transketolase 1
   ribose-5-phosphate + D-xylulose 5-phosphate + 0.373467 prot_Q6C6T4 => glyceraldehyde 3-phosphate + sedoheptulose 7-phosphate  (cytoplasm)
   Genes: YALI0E06479g

7. transaldolase
   glyceraldehyde 3-phosphate + sedoheptulose 7-phosphate + 0.763226 prot_Q6C1K2 => D-erythrose 4-phosphate + D-fructose 6-phosphate  (cytoplasm)
   Genes: YALI0F15587g

8. transaldolase (reversible)
   D-erythrose 4-phosphate + D-fructose 6-phosphate + 0.433273 prot_Q6C1K2 => glyceraldehyde 3-phosphate + sedoheptulose 7-phosphate  (cytoplasm)
   Genes: YALI0F15587g

9. transketolase 1 (reversible)
   glyceraldehyde 3-phosphate + sedoheptulose 7-phosphate + 0.870483 prot_Q6C6T4 => ribose-5-phosphate + D-xylulose 5-phosphate  (cytoplasm)
   Genes: YALI0E06479g

10. ribose-5-phosphate isomerase (reversible)
   ribose-5-phosphate + 0.463293 prot_Q6CFH4 => D-ribulose 5-phosphate  (cytoplasm)
   Genes: YALI0B06941g

11. ribulose 5-phosphate 3-epimerase
   D-ribulose 5-phosphate + 0.00581261 prot_Q6CC71 => D-xylulose 5-phosphate  (cytoplasm)
   Genes: YALI0C11880g

12. transketolase 2
   D-erythrose 4-phosphate + D-xylulose 5-phosphate + 1.44809 prot_Q6C6T4 => D-fructose 6-phosphate + glyceraldehyde 3-phosphate  (cytoplasm)
   Genes: YALI0E06479g

13. transketolase 2 (reversible)
   D-fructose 6-phosphate + glyceraldehyde 3-phosphate + 0.870483 prot_Q6C6T4 => D-erythrose 4-phosphate + D-xylulose 5-phosphate  (cytoplasm)
   Genes: YALI0E06479g

14. ribulose 5-phosphate 3-epimerase (reversible)
   D-xylulose 5-phosphate + 0.00581261 prot_Q6CC71 => D-ribulose 5-phosphate  (cytoplasm)
   Genes: YALI0C11880g

15. phosphofructokinase (s7p)
   ATP + sedoheptulose 7-phosphate + 0.0807291 prot_P59680 => H+_p+1 + ADP + sedoheptulose 1,7-bisphosphate  (cytoplasm)
   Genes: YALI0D16357g

16. 6-phosphogluconolactonase
   6-O-phosphono-D-glucono-1,5-lactone + H2O + 0.467351 prot_Q6C682 => H+_p+1 + 6-phospho-D-gluconate  (cytoplasm)
   Genes: YALI0E11671g

17. ribokinase
   ATP + D-ribose + 0.0382864 prot_Q6CEK6 => H+_p+1 + ADP + ribose-5-phosphate  (cytoplasm)
   Genes: YALI0B14927g

18. ATP:D-Gluconate 6-phosphotransferase
   ATP + D-gluconate + 0.582924 prot_Q6C2H6 => H+_p+1 + ADP + 6-phospho-D-gluconate  (cytoplasm)
   Genes: YALI0F07821g

Genes: YALI0F15587g, YALI0E06479g, YALI0B14927g, YALI0E22649g, YALI0D16357g, YALI0B15598g, YALI0C19085g, YALI0E11671g, YALI0B06941g, YALI0C11880g, YALI0F07821g